AGORA2 Aeromonas veronii AER397: Others
Organism: Aeromonas veronii AER397
3 reactions and 4 genes.

1. NADPH protein-disulfide oxidoreductase
   Nicotinamide adenine dinucleotide phosphate + Protein dithiol ⇌ proton + Nicotinamide adenine dinucleotide phosphate - reduced + Protein disulfide  (cytosol)
   Genes: HMPREF1169_RS14720

2. triphosphoribosyl-dephospho-CoA synthase
   ATP + Dephospho-CoA + proton ⇌ Adenine + 2-(5-triphosphoribosyl)-3-dephospho-CoA  (cytosol)
   Genes: upp or HMPREF1169_RS05660

3. Peptide-methionine thioredoxin-disulfide S-oxidoreductase
   Water + Peptide-L-methionine + Oxidized thioredoxin ⇌ Peptide-L-methionine (R)-S-oxide + Reduced thioredoxin  (cytosol)
   Genes: HMPREF1169_RS15430

Genes: HMPREF1169_RS14720, upp, HMPREF1169_RS05660, HMPREF1169_RS15430